One carbon pool by folate in Ruminococcus sp. CAG:563
Subsystem of 1262961.0 (lanl/friendlyNets), a genome-scale metabolic model of Ruminococcus sp. CAG:563. It holds 9 reactions and 7 genes.
The model file names no subsystems; reactions are grouped by the subsystem or pathway that their identifiers have in BiGG, VMH, KEGG or MetaCyc, so a group may be only a fragment of its pathway.

reaction | equation | compartment | EC | gene rule | PMID
rxn00910_c0: 5-methyltetrahydrofolate:NADP+ oxidoreductase | NADP + 5-Methyltetrahydrofolate <-> NADPH + 5-10-Methylenetetrahydrofolate + H+ | cytosol | 1.5.1.20 | CDA88801.1 | -
rxn00907_c0: 5,10-methylenetetrahydrofolate:NADP+ oxidoreductase | NADP + 5-10-Methylenetetrahydrofolate <-> 5-10-Methenyltetrahydrofolate + NADPH | cytosol | 1.5.1.5 | CDA90095.1 | -
rxn01211_c0: 5,10-Methenyltetrahydrofolate 5-hydrolase(decyclizing) | H2O + 5-10-Methenyltetrahydrofolate <-> H+ + 10-Formyltetrahydrofolate | cytosol | 3.5.4.9 | CDA90095.1 | -
rxn03005_c0: rxn03005 | N-Formyl-GAR + 2 H+ + Tetrahydrofolate <-> GAR + H2O + 5-10-Methenyltetrahydrofolate | cytosol | 2.1.2.2 | CDA89025.1 | -
rxn01652_c0: S-Aminomethyldihydrolipoylprotein:(6S)-tetrahydrofolate aminomethyltransferase (ammonia-forming) | H2O + 5-10-Methenyltetrahydrofolate <-> H+ + 5-Formyltetrahydrofolate | cytosol | 2.1.2.10 | CDA89296.1 | -
rxn01653_c0: 5-Formyltetrahydrofolate cyclo-ligase (ADP-forming) | 5-Formyltetrahydrofolate + ATP -> ADP + Phosphate + 5-10-Methenyltetrahydrofolate | cytosol | 6.3.3.2 | CDA90934.1 | -
rxn00690_c0: Formate:tetrahydrofolate ligase (ADP-forming) | ATP + Formate + Tetrahydrofolate -> ADP + Phosphate + 10-Formyltetrahydrofolate | cytosol | 6.3.4.3 | CDA89239.1 | -
rxn00686_c0: 5,6,7,8-Tetrahydrofolate:NADP+ oxidoreductase | NADP + Tetrahydrofolate <-> NADPH + H+ + Dihydrofolate | cytosol | 1.5.1.3 | CDA90444.1 | -
rxn01602_c0: Dihydrofolate:NADP+ oxidoreductase | Dihydrofolate + NADP <-> Folate + NADPH + H+ | cytosol | 1.5.1.3 | CDA90444.1 | -